modelKMX_COL (edkerk/pcSecYeastSpecies): Transport (part 9 of 111)
Organism: an organism or community that the file does not name
21465 reactions and 269 genes.
The model file names no subsystems; reactions are grouped by the subsystem or pathway that their identifiers have in BiGG, VMH, KEGG or MetaCyc, so a group may be only a fragment of its pathway.

935. KLMA 20114 OG M1 M9 cycle accumulation sec acc kar2p complex (KLMA_20114_cycle_accumulation_sec_acc_Kar2p_complex)
   120 H2O[endoplasmic reticulum] + 120 ATP [endoplasmic reticulum] + KLMA_20114_OG_M1_M9_misf2 [endoplasmic reticulum] => 120 H+[endoplasmic reticulum] + 120 phosphate [endoplasmic reticulum] + 120 ADP [endoplasmic reticulum] + KLMA_20114_OG_M1_M9_misfolding_acc [endoplasmic reticulum]

936. KLMA 20129 ERAD misfold sec Kar2p complex (KLMA_20129_misfold_ERAD_sec_Kar2p_complex)
   7 H2O[endoplasmic reticulum] + 7 ATP [endoplasmic reticulum] + KLMA_20129 [endoplasmic reticulum] => 7 H+[endoplasmic reticulum] + 7 phosphate [endoplasmic reticulum] + 7 ADP [endoplasmic reticulum] + KLMA_20129_misf [endoplasmic reticulum]

937. KLMA 20129 cycle accumulation sec acc kar2p complex (KLMA_20129_cycle_accumulation_sec_acc_Kar2p_complex)
   70 H2O[endoplasmic reticulum] + 70 ATP [endoplasmic reticulum] + KLMA_20129_misf2 [endoplasmic reticulum] => 70 H+[endoplasmic reticulum] + 70 phosphate [endoplasmic reticulum] + 70 ADP [endoplasmic reticulum] + KLMA_20129_misfolding_acc [endoplasmic reticulum]

938. KLMA_20129_COPII_TransM_ERGL1B_sec_Sec12p_Sar1p_Sec23p_Sec24p_Bet1p_Bos1p_complex Pre budding complex forming for soluble proteins (KLMA_20129_COPII_TransM_ERGL1B_sec_Sec12p_Sar1p_Sec23p_Sec24p_Bet1p_Bos1p_complex)
   H2O[endoplasmic reticulum] + GTP [endoplasmic reticulum] + KLMA_20129 [endoplasmic reticulum] => H+[endoplasmic reticulum] + GDP [endoplasmic reticulum] + phosphate [endoplasmic reticulum] + KLMA_20129_COP_coated [endoplasmic reticulum]

939. KLMA_20129_COPII_common_ERGLA_Sec12p_Sar1p_Sec23p_Sec24p_Erv29p COPII formation (KLMA_20129_COPII_ERGL_sec_Sec13p_Sec31p_Sec16p_Sed4p_Sec5p_Sec17p_complex)
   KLMA_20129_COP_coated [endoplasmic reticulum] => KLMA 20129 COP coated [cytoplasm]

940. KLMA_20129_COPII_common_ERGLA_Ypt1p_Uso1p_bug1p_Bet3p_Bet5p_Trs20p_Trs23p_Trs31p_Trs33p COPII fusion (KLMA_20129_COPII_ERGL_sec_Ypt1p_Uso1p_bug1p_Bet3p_Bet5p_Trs20p_Trs23p_Trs31p_Trs33p_complex)
   H2O [cytoplasm] + GTP [cytoplasm] + KLMA 20129 COP coated [cytoplasm] => H+ [cytoplasm] + phosphate [cytoplasm] + GDP [cytoplasm] + KLMA_20129[Golgi] [Golgi]

941. KLMA_20151_M9_ER demanosylation_s_ERAD3A_sec_Mns1p_complex (KLMA_20151_ERAD3A_sec_Mns1p_complex)
   3 H2O[endoplasmic reticulum] + KLMA_20151_M9_misf_G1 [endoplasmic reticulum] => 3 D-mannose [endoplasmic reticulum] + KLMA_20151_M9_misf_G2 [endoplasmic reticulum]

942. KLMA_20151_M9_ERNG_FL_NG_Htm1p_Pdi1P complex ER demanosylation (KLMA_20151_ERAD4A_sec_Mnl1p_Pdi1p_complex)
   3 H2O[endoplasmic reticulum] + KLMA_20151_M9_misf_G2 [endoplasmic reticulum] => 3 D-mannose [endoplasmic reticulum] + KLMA_20151_M9_misf_G3 [endoplasmic reticulum]

943. KLMA 20151 M9 cycle accumulation sec acc kar2p complex (KLMA_20151_cycle_accumulation_sec_acc_Kar2p_complex)
   140 H2O[endoplasmic reticulum] + 140 ATP [endoplasmic reticulum] + KLMA_20151_M9_misf2 [endoplasmic reticulum] => 140 H+[endoplasmic reticulum] + 140 phosphate [endoplasmic reticulum] + 140 ADP [endoplasmic reticulum] + KLMA_20151_M9_misfolding_acc [endoplasmic reticulum]

944. KLMA 20193 ERAD misfold sec Kar2p complex (KLMA_20193_misfold_ERAD_sec_Kar2p_complex)
   21 H2O[endoplasmic reticulum] + 21 ATP [endoplasmic reticulum] + KLMA_20193 [endoplasmic reticulum] => 21 H+[endoplasmic reticulum] + 21 phosphate [endoplasmic reticulum] + 21 ADP [endoplasmic reticulum] + KLMA_20193_misf [endoplasmic reticulum]

945. KLMA 20193 cycle accumulation sec acc kar2p complex (KLMA_20193_cycle_accumulation_sec_acc_Kar2p_complex)
   210 H2O[endoplasmic reticulum] + 210 ATP [endoplasmic reticulum] + KLMA_20193_misf2 [endoplasmic reticulum] => 210 H+[endoplasmic reticulum] + 210 phosphate [endoplasmic reticulum] + 210 ADP [endoplasmic reticulum] + KLMA_20193_misfolding_acc [endoplasmic reticulum]

946. KLMA_20193_COPII_TransM_ERGL1B_sec_Sec12p_Sar1p_Sec23p_Sec24p_Bet1p_Bos1p_complex Pre budding complex forming for soluble proteins (KLMA_20193_COPII_TransM_ERGL1B_sec_Sec12p_Sar1p_Sec23p_Sec24p_Bet1p_Bos1p_complex)
   H2O[endoplasmic reticulum] + GTP [endoplasmic reticulum] + KLMA_20193 [endoplasmic reticulum] => H+[endoplasmic reticulum] + GDP [endoplasmic reticulum] + phosphate [endoplasmic reticulum] + KLMA_20193_COP_coated [endoplasmic reticulum]

947. KLMA_20193_COPII_common_ERGLA_Sec12p_Sar1p_Sec23p_Sec24p_Erv29p COPII formation (KLMA_20193_COPII_ERGL_sec_Sec13p_Sec31p_Sec16p_Sed4p_Sec5p_Sec17p_complex)
   KLMA_20193_COP_coated [endoplasmic reticulum] => KLMA 20193 COP coated [cytoplasm]

948. KLMA_20193_COPII_common_ERGLA_Ypt1p_Uso1p_bug1p_Bet3p_Bet5p_Trs20p_Trs23p_Trs31p_Trs33p COPII fusion (KLMA_20193_COPII_ERGL_sec_Ypt1p_Uso1p_bug1p_Bet3p_Bet5p_Trs20p_Trs23p_Trs31p_Trs33p_complex)
   H2O [cytoplasm] + GTP [cytoplasm] + KLMA 20193 COP coated [cytoplasm] => H+ [cytoplasm] + phosphate [cytoplasm] + GDP [cytoplasm] + KLMA_20193[Golgi] [Golgi]

949. KLMA 20202 ERAD misfold sec Kar2p complex (KLMA_20202_misfold_ERAD_sec_Kar2p_complex)
   12 H2O[endoplasmic reticulum] + 12 ATP [endoplasmic reticulum] + KLMA_20202 [endoplasmic reticulum] => 12 H+[endoplasmic reticulum] + 12 phosphate [endoplasmic reticulum] + 12 ADP [endoplasmic reticulum] + KLMA_20202_misf [endoplasmic reticulum]

950. KLMA 20202 cycle accumulation sec acc kar2p complex (KLMA_20202_cycle_accumulation_sec_acc_Kar2p_complex)
   120 H2O[endoplasmic reticulum] + 120 ATP [endoplasmic reticulum] + KLMA_20202_misf2 [endoplasmic reticulum] => 120 H+[endoplasmic reticulum] + 120 phosphate [endoplasmic reticulum] + 120 ADP [endoplasmic reticulum] + KLMA_20202_misfolding_acc [endoplasmic reticulum]

951. KLMA_20202_s_COPII_normal_ERGL1A_sec_Sec12p_Sar1p_Sec23p_Sec24p_Erv29p_Bet1p_Bos1p_complex Pre budding complex forming for soluble proteins (KLMA_20202_COPII_normal_ERGL1A_sec_Sec12p_Sar1p_Sec23p_Sec24p_Erv29p_Bet1p_Bos1p_complex)
   H2O[endoplasmic reticulum] + GTP [endoplasmic reticulum] + KLMA_20202 [endoplasmic reticulum] => H+[endoplasmic reticulum] + GDP [endoplasmic reticulum] + phosphate [endoplasmic reticulum] + KLMA_20202_COP_coated [endoplasmic reticulum]

952. KLMA_20202_COPII_common_ERGLA_Sec12p_Sar1p_Sec23p_Sec24p_Erv29p COPII formation (KLMA_20202_COPII_ERGL_sec_Sec13p_Sec31p_Sec16p_Sed4p_Sec5p_Sec17p_complex)
   KLMA_20202_COP_coated [endoplasmic reticulum] => KLMA 20202 COP coated [cytoplasm]

953. KLMA_20202_COPII_common_ERGLA_Ypt1p_Uso1p_bug1p_Bet3p_Bet5p_Trs20p_Trs23p_Trs31p_Trs33p COPII fusion (KLMA_20202_COPII_ERGL_sec_Ypt1p_Uso1p_bug1p_Bet3p_Bet5p_Trs20p_Trs23p_Trs31p_Trs33p_complex)
   H2O [cytoplasm] + GTP [cytoplasm] + KLMA 20202 COP coated [cytoplasm] => H+ [cytoplasm] + phosphate [cytoplasm] + GDP [cytoplasm] + KLMA_20202[Golgi] [Golgi]

954. KLMA 20208 ERAD misfold sec Kar2p complex (KLMA_20208_misfold_ERAD_sec_Kar2p_complex)
   11 H2O[endoplasmic reticulum] + 11 ATP [endoplasmic reticulum] + KLMA_20208 [endoplasmic reticulum] => 11 H+[endoplasmic reticulum] + 11 phosphate [endoplasmic reticulum] + 11 ADP [endoplasmic reticulum] + KLMA_20208_misf [endoplasmic reticulum]

955. KLMA 20208 cycle accumulation sec acc kar2p complex (KLMA_20208_cycle_accumulation_sec_acc_Kar2p_complex)
   110 H2O[endoplasmic reticulum] + 110 ATP [endoplasmic reticulum] + KLMA_20208_misf2 [endoplasmic reticulum] => 110 H+[endoplasmic reticulum] + 110 phosphate [endoplasmic reticulum] + 110 ADP [endoplasmic reticulum] + KLMA_20208_misfolding_acc [endoplasmic reticulum]

956. KLMA_20208_COPII_TransM_ERGL1B_sec_Sec12p_Sar1p_Sec23p_Sec24p_Bet1p_Bos1p_complex Pre budding complex forming for soluble proteins (KLMA_20208_COPII_TransM_ERGL1B_sec_Sec12p_Sar1p_Sec23p_Sec24p_Bet1p_Bos1p_complex)
   H2O[endoplasmic reticulum] + GTP [endoplasmic reticulum] + KLMA_20208 [endoplasmic reticulum] => H+[endoplasmic reticulum] + GDP [endoplasmic reticulum] + phosphate [endoplasmic reticulum] + KLMA_20208_COP_coated [endoplasmic reticulum]

957. KLMA_20208_COPII_common_ERGLA_Sec12p_Sar1p_Sec23p_Sec24p_Erv29p COPII formation (KLMA_20208_COPII_ERGL_sec_Sec13p_Sec31p_Sec16p_Sed4p_Sec5p_Sec17p_complex)
   KLMA_20208_COP_coated [endoplasmic reticulum] => KLMA 20208 COP coated [cytoplasm]

958. KLMA_20208_COPII_common_ERGLA_Ypt1p_Uso1p_bug1p_Bet3p_Bet5p_Trs20p_Trs23p_Trs31p_Trs33p COPII fusion (KLMA_20208_COPII_ERGL_sec_Ypt1p_Uso1p_bug1p_Bet3p_Bet5p_Trs20p_Trs23p_Trs31p_Trs33p_complex)
   H2O [cytoplasm] + GTP [cytoplasm] + KLMA 20208 COP coated [cytoplasm] => H+ [cytoplasm] + phosphate [cytoplasm] + GDP [cytoplasm] + KLMA_20208[Golgi] [Golgi]

959. KLMA_20221_M9_ER demanosylation_s_ERAD3A_sec_Mns1p_complex (KLMA_20221_ERAD3A_sec_Mns1p_complex)
   2 H2O[endoplasmic reticulum] + KLMA_20221_M9_misf_G1 [endoplasmic reticulum] => 2 D-mannose [endoplasmic reticulum] + KLMA_20221_M9_misf_G2 [endoplasmic reticulum]

960. KLMA_20221_M9_ERNG_FL_NG_Htm1p_Pdi1P complex ER demanosylation (KLMA_20221_ERAD4A_sec_Mnl1p_Pdi1p_complex)
   2 H2O[endoplasmic reticulum] + KLMA_20221_M9_misf_G2 [endoplasmic reticulum] => 2 D-mannose [endoplasmic reticulum] + KLMA_20221_M9_misf_G3 [endoplasmic reticulum]

961. KLMA 20221 M9 cycle accumulation sec acc kar2p complex (KLMA_20221_cycle_accumulation_sec_acc_Kar2p_complex)
   140 H2O[endoplasmic reticulum] + 140 ATP [endoplasmic reticulum] + KLMA_20221_M9_misf2 [endoplasmic reticulum] => 140 H+[endoplasmic reticulum] + 140 phosphate [endoplasmic reticulum] + 140 ADP [endoplasmic reticulum] + KLMA_20221_M9_misfolding_acc [endoplasmic reticulum]

962. KLMA 20258 ERAD misfold sec Kar2p complex (KLMA_20258_misfold_ERAD_sec_Kar2p_complex)
   13 H2O[endoplasmic reticulum] + 13 ATP [endoplasmic reticulum] + KLMA_20258 [endoplasmic reticulum] => 13 H+[endoplasmic reticulum] + 13 phosphate [endoplasmic reticulum] + 13 ADP [endoplasmic reticulum] + KLMA_20258_misf [endoplasmic reticulum]

963. KLMA 20258 cycle accumulation sec acc kar2p complex (KLMA_20258_cycle_accumulation_sec_acc_Kar2p_complex)
   130 H2O[endoplasmic reticulum] + 130 ATP [endoplasmic reticulum] + KLMA_20258_misf2 [endoplasmic reticulum] => 130 H+[endoplasmic reticulum] + 130 phosphate [endoplasmic reticulum] + 130 ADP [endoplasmic reticulum] + KLMA_20258_misfolding_acc [endoplasmic reticulum]

964. KLMA_20258_COPII_TransM_ERGL1B_sec_Sec12p_Sar1p_Sec23p_Sec24p_Bet1p_Bos1p_complex Pre budding complex forming for soluble proteins (KLMA_20258_COPII_TransM_ERGL1B_sec_Sec12p_Sar1p_Sec23p_Sec24p_Bet1p_Bos1p_complex)
   H2O[endoplasmic reticulum] + GTP [endoplasmic reticulum] + KLMA_20258 [endoplasmic reticulum] => H+[endoplasmic reticulum] + GDP [endoplasmic reticulum] + phosphate [endoplasmic reticulum] + KLMA_20258_COP_coated [endoplasmic reticulum]

965. KLMA_20258_COPII_common_ERGLA_Sec12p_Sar1p_Sec23p_Sec24p_Erv29p COPII formation (KLMA_20258_COPII_ERGL_sec_Sec13p_Sec31p_Sec16p_Sed4p_Sec5p_Sec17p_complex)
   KLMA_20258_COP_coated [endoplasmic reticulum] => KLMA 20258 COP coated [cytoplasm]

966. KLMA_20258_COPII_common_ERGLA_Ypt1p_Uso1p_bug1p_Bet3p_Bet5p_Trs20p_Trs23p_Trs31p_Trs33p COPII fusion (KLMA_20258_COPII_ERGL_sec_Ypt1p_Uso1p_bug1p_Bet3p_Bet5p_Trs20p_Trs23p_Trs31p_Trs33p_complex)
   H2O [cytoplasm] + GTP [cytoplasm] + KLMA 20258 COP coated [cytoplasm] => H+ [cytoplasm] + phosphate [cytoplasm] + GDP [cytoplasm] + KLMA_20258[Golgi] [Golgi]

967. KLMA 20262 ERAD misfold sec Kar2p complex (KLMA_20262_misfold_ERAD_sec_Kar2p_complex)
   7 H2O[endoplasmic reticulum] + 7 ATP [endoplasmic reticulum] + KLMA_20262 [endoplasmic reticulum] => 7 H+[endoplasmic reticulum] + 7 phosphate [endoplasmic reticulum] + 7 ADP [endoplasmic reticulum] + KLMA_20262_misf [endoplasmic reticulum]

968. KLMA 20262 cycle accumulation sec acc kar2p complex (KLMA_20262_cycle_accumulation_sec_acc_Kar2p_complex)
   70 H2O[endoplasmic reticulum] + 70 ATP [endoplasmic reticulum] + KLMA_20262_misf2 [endoplasmic reticulum] => 70 H+[endoplasmic reticulum] + 70 phosphate [endoplasmic reticulum] + 70 ADP [endoplasmic reticulum] + KLMA_20262_misfolding_acc [endoplasmic reticulum]

969. KLMA_20262_COPII_TransM_ERGL1B_sec_Sec12p_Sar1p_Sec23p_Sec24p_Bet1p_Bos1p_complex Pre budding complex forming for soluble proteins (KLMA_20262_COPII_TransM_ERGL1B_sec_Sec12p_Sar1p_Sec23p_Sec24p_Bet1p_Bos1p_complex)
   H2O[endoplasmic reticulum] + GTP [endoplasmic reticulum] + KLMA_20262 [endoplasmic reticulum] => H+[endoplasmic reticulum] + GDP [endoplasmic reticulum] + phosphate [endoplasmic reticulum] + KLMA_20262_COP_coated [endoplasmic reticulum]

970. KLMA_20262_COPII_common_ERGLA_Sec12p_Sar1p_Sec23p_Sec24p_Erv29p COPII formation (KLMA_20262_COPII_ERGL_sec_Sec13p_Sec31p_Sec16p_Sed4p_Sec5p_Sec17p_complex)
   KLMA_20262_COP_coated [endoplasmic reticulum] => KLMA 20262 COP coated [cytoplasm]

971. KLMA_20262_COPII_common_ERGLA_Ypt1p_Uso1p_bug1p_Bet3p_Bet5p_Trs20p_Trs23p_Trs31p_Trs33p COPII fusion (KLMA_20262_COPII_ERGL_sec_Ypt1p_Uso1p_bug1p_Bet3p_Bet5p_Trs20p_Trs23p_Trs31p_Trs33p_complex)
   H2O [cytoplasm] + GTP [cytoplasm] + KLMA 20262 COP coated [cytoplasm] => H+ [cytoplasm] + phosphate [cytoplasm] + GDP [cytoplasm] + KLMA_20262[Golgi] [Golgi]

972. KLMA_20272_OG_M1_M9_ER demanosylation_s_ERAD3A_sec_Mns1p_complex (KLMA_20272_ERAD3A_sec_Mns1p_complex)
   3 H2O[endoplasmic reticulum] + KLMA_20272_OG_M1_M9_misf_G1 [endoplasmic reticulum] => 3 D-mannose [endoplasmic reticulum] + KLMA_20272_OG_M1_M9_misf_G2 [endoplasmic reticulum]

973. KLMA_20272_OG_M1_M9_ERNG_FL_NG_Htm1p_Pdi1P complex ER demanosylation (KLMA_20272_ERAD4A_sec_Mnl1p_Pdi1p_complex)
   3 H2O[endoplasmic reticulum] + KLMA_20272_OG_M1_M9_misf_G2 [endoplasmic reticulum] => 3 D-mannose [endoplasmic reticulum] + KLMA_20272_OG_M1_M9_misf_G3 [endoplasmic reticulum]

974. KLMA 20272 OG M1 M9 cycle accumulation sec acc kar2p complex (KLMA_20272_cycle_accumulation_sec_acc_Kar2p_complex)
   220 H2O[endoplasmic reticulum] + 220 ATP [endoplasmic reticulum] + KLMA_20272_OG_M1_M9_misf2 [endoplasmic reticulum] => 220 H+[endoplasmic reticulum] + 220 phosphate [endoplasmic reticulum] + 220 ADP [endoplasmic reticulum] + KLMA_20272_OG_M1_M9_misfolding_acc [endoplasmic reticulum]

975. KLMA_20284_M9_ER demanosylation_s_ERAD3A_sec_Mns1p_complex (KLMA_20284_ERAD3A_sec_Mns1p_complex)
   H2O[endoplasmic reticulum] + KLMA_20284_M9_misf_G1 [endoplasmic reticulum] => D-mannose [endoplasmic reticulum] + KLMA_20284_M9_misf_G2 [endoplasmic reticulum]

976. KLMA_20284_M9_ERNG_FL_NG_Htm1p_Pdi1P complex ER demanosylation (KLMA_20284_ERAD4A_sec_Mnl1p_Pdi1p_complex)
   H2O[endoplasmic reticulum] + KLMA_20284_M9_misf_G2 [endoplasmic reticulum] => D-mannose [endoplasmic reticulum] + KLMA_20284_M9_misf_G3 [endoplasmic reticulum]

977. KLMA 20284 M9 cycle accumulation sec acc kar2p complex (KLMA_20284_cycle_accumulation_sec_acc_Kar2p_complex)
   140 H2O[endoplasmic reticulum] + 140 ATP [endoplasmic reticulum] + KLMA_20284_M9_misf2 [endoplasmic reticulum] => 140 H+[endoplasmic reticulum] + 140 phosphate [endoplasmic reticulum] + 140 ADP [endoplasmic reticulum] + KLMA_20284_M9_misfolding_acc [endoplasmic reticulum]

978. KLMA 20308 ERAD misfold sec Kar2p complex (KLMA_20308_misfold_ERAD_sec_Kar2p_complex)
   9 H2O[endoplasmic reticulum] + 9 ATP [endoplasmic reticulum] + KLMA_20308 [endoplasmic reticulum] => 9 H+[endoplasmic reticulum] + 9 phosphate [endoplasmic reticulum] + 9 ADP [endoplasmic reticulum] + KLMA_20308_misf [endoplasmic reticulum]

979. KLMA 20308 cycle accumulation sec acc kar2p complex (KLMA_20308_cycle_accumulation_sec_acc_Kar2p_complex)
   90 H2O[endoplasmic reticulum] + 90 ATP [endoplasmic reticulum] + KLMA_20308_misf2 [endoplasmic reticulum] => 90 H+[endoplasmic reticulum] + 90 phosphate [endoplasmic reticulum] + 90 ADP [endoplasmic reticulum] + KLMA_20308_misfolding_acc [endoplasmic reticulum]

980. KLMA_20308_COPII_TransM_ERGL1B_sec_Sec12p_Sar1p_Sec23p_Sec24p_Bet1p_Bos1p_complex Pre budding complex forming for soluble proteins (KLMA_20308_COPII_TransM_ERGL1B_sec_Sec12p_Sar1p_Sec23p_Sec24p_Bet1p_Bos1p_complex)
   H2O[endoplasmic reticulum] + GTP [endoplasmic reticulum] + KLMA_20308 [endoplasmic reticulum] => H+[endoplasmic reticulum] + GDP [endoplasmic reticulum] + phosphate [endoplasmic reticulum] + KLMA_20308_COP_coated [endoplasmic reticulum]

981. KLMA_20308_COPII_common_ERGLA_Sec12p_Sar1p_Sec23p_Sec24p_Erv29p COPII formation (KLMA_20308_COPII_ERGL_sec_Sec13p_Sec31p_Sec16p_Sed4p_Sec5p_Sec17p_complex)
   KLMA_20308_COP_coated [endoplasmic reticulum] => KLMA 20308 COP coated [cytoplasm]

982. KLMA_20308_COPII_common_ERGLA_Ypt1p_Uso1p_bug1p_Bet3p_Bet5p_Trs20p_Trs23p_Trs31p_Trs33p COPII fusion (KLMA_20308_COPII_ERGL_sec_Ypt1p_Uso1p_bug1p_Bet3p_Bet5p_Trs20p_Trs23p_Trs31p_Trs33p_complex)
   H2O [cytoplasm] + GTP [cytoplasm] + KLMA 20308 COP coated [cytoplasm] => H+ [cytoplasm] + phosphate [cytoplasm] + GDP [cytoplasm] + KLMA_20308[Golgi] [Golgi]

983. KLMA_20319_M9_ER demanosylation_s_ERAD3A_sec_Mns1p_complex (KLMA_20319_ERAD3A_sec_Mns1p_complex)
   H2O[endoplasmic reticulum] + KLMA_20319_M9_misf_G1 [endoplasmic reticulum] => D-mannose [endoplasmic reticulum] + KLMA_20319_M9_misf_G2 [endoplasmic reticulum]

984. KLMA_20319_M9_ERNG_FL_NG_Htm1p_Pdi1P complex ER demanosylation (KLMA_20319_ERAD4A_sec_Mnl1p_Pdi1p_complex)
   H2O[endoplasmic reticulum] + KLMA_20319_M9_misf_G2 [endoplasmic reticulum] => D-mannose [endoplasmic reticulum] + KLMA_20319_M9_misf_G3 [endoplasmic reticulum]

985. KLMA 20319 M9 cycle accumulation sec acc kar2p complex (KLMA_20319_cycle_accumulation_sec_acc_Kar2p_complex)
   70 H2O[endoplasmic reticulum] + 70 ATP [endoplasmic reticulum] + KLMA_20319_M9_misf2 [endoplasmic reticulum] => 70 H+[endoplasmic reticulum] + 70 phosphate [endoplasmic reticulum] + 70 ADP [endoplasmic reticulum] + KLMA_20319_M9_misfolding_acc [endoplasmic reticulum]

986. KLMA 20323 ERAD misfold sec Kar2p complex (KLMA_20323_misfold_ERAD_sec_Kar2p_complex)
   11 H2O[endoplasmic reticulum] + 11 ATP [endoplasmic reticulum] + KLMA_20323 [endoplasmic reticulum] => 11 H+[endoplasmic reticulum] + 11 phosphate [endoplasmic reticulum] + 11 ADP [endoplasmic reticulum] + KLMA_20323_misf [endoplasmic reticulum]

987. KLMA 20323 cycle accumulation sec acc kar2p complex (KLMA_20323_cycle_accumulation_sec_acc_Kar2p_complex)
   110 H2O[endoplasmic reticulum] + 110 ATP [endoplasmic reticulum] + KLMA_20323_misf2 [endoplasmic reticulum] => 110 H+[endoplasmic reticulum] + 110 phosphate [endoplasmic reticulum] + 110 ADP [endoplasmic reticulum] + KLMA_20323_misfolding_acc [endoplasmic reticulum]

988. KLMA_20323_COPII_TransM_ERGL1B_sec_Sec12p_Sar1p_Sec23p_Sec24p_Bet1p_Bos1p_complex Pre budding complex forming for soluble proteins (KLMA_20323_COPII_TransM_ERGL1B_sec_Sec12p_Sar1p_Sec23p_Sec24p_Bet1p_Bos1p_complex)
   H2O[endoplasmic reticulum] + GTP [endoplasmic reticulum] + KLMA_20323 [endoplasmic reticulum] => H+[endoplasmic reticulum] + GDP [endoplasmic reticulum] + phosphate [endoplasmic reticulum] + KLMA_20323_COP_coated [endoplasmic reticulum]

989. KLMA_20323_COPII_common_ERGLA_Sec12p_Sar1p_Sec23p_Sec24p_Erv29p COPII formation (KLMA_20323_COPII_ERGL_sec_Sec13p_Sec31p_Sec16p_Sed4p_Sec5p_Sec17p_complex)
   KLMA_20323_COP_coated [endoplasmic reticulum] => KLMA 20323 COP coated [cytoplasm]

990. KLMA_20323_COPII_common_ERGLA_Ypt1p_Uso1p_bug1p_Bet3p_Bet5p_Trs20p_Trs23p_Trs31p_Trs33p COPII fusion (KLMA_20323_COPII_ERGL_sec_Ypt1p_Uso1p_bug1p_Bet3p_Bet5p_Trs20p_Trs23p_Trs31p_Trs33p_complex)
   H2O [cytoplasm] + GTP [cytoplasm] + KLMA 20323 COP coated [cytoplasm] => H+ [cytoplasm] + phosphate [cytoplasm] + GDP [cytoplasm] + KLMA_20323[Golgi] [Golgi]

991. KLMA_30234_GPI_GPI transfer using sugar and lipid dispatched from misfolded GPI protein_GPIR_complex (KLMA_30234_GPIRIB_sec_GPIR_complex)
   6-O-2-O-alpha-D-mannosyl-(1-2)-{alpha-D-mannosyl-2-O-((2-aminoethyl)phosphoryl)-(1-2)-alpha-D-mannosyl-(1-6)-2-O-((2-aminoethyl)phosphoryl)-alpha-D-mannosyl-(1-4)-alpha-D-glucosaminyl}-O-inositol-P-ceramide C (C26) [endoplasmic reticulum] + KLMA_30234 [endoplasmic reticulum] => H2O[endoplasmic reticulum] + KLMA_30234_GPI_G6 [endoplasmic reticulum]

992. KLMA_30234_GPI_G6_ERNG_NG_OSTC_complex ER N-glycosylation (KLMA_30234_ERNG_NG_sec_OSTC_complex)
   Glucose(3)Mannose(9)GlucoseNAc(2)-PP-dolichol [endoplasmic reticulum] + KLMA_30234_GPI_G6 [endoplasmic reticulum] => dolichyl phosphate[endoplasmic reticulum] + KLMA_30234_GPI_G6_G3M9 [endoplasmic reticulum]

993. KLMA_30234_GPI_G6_ERNG_FLI_NG_Cwh41p_complex ER Glycan trimming I (KLMA_30234_ERNG_FLI_NG_sec_Cwh41p_complex)
   H2O[endoplasmic reticulum] + KLMA_30234_GPI_G6_G3M9 [endoplasmic reticulum] => D-glucose[endoplasmic reticulum] + KLMA_30234_GPI_G6_G2M9 [endoplasmic reticulum]

994. KLMA_30234_GPI_G6_ERNG_FLII_NG_Rot2p_complex ER Glycan trimming II (KLMA_30234_ERNG_FLII_NG_sec_Rot2p_complex)
   H2O[endoplasmic reticulum] + KLMA_30234_GPI_G6_G2M9 [endoplasmic reticulum] => D-glucose[endoplasmic reticulum] + KLMA_30234_GPI_G6_G1M9 [endoplasmic reticulum]

995. KLMA_30234_GPI_G6_ERNG_FLIII_NG_Rot2p_complex ER Glycan trimming III (KLMA_30234_ERNG_FLIII_NG_sec_Rot2p_complex)
   H2O[endoplasmic reticulum] + KLMA_30234_GPI_G6_G1M9 [endoplasmic reticulum] => D-glucose[endoplasmic reticulum] + KLMA_30234_GPI_G6_M9 [endoplasmic reticulum]

996. KLMA_30234_GPI_G6_ERNG_FLIV_NG_Mns1p_complex ER demanosylation I (KLMA_30234_ERNG_FLIV_NG_sec_Mns1p_complex)
   H2O[endoplasmic reticulum] + KLMA_30234_GPI_G6_M9 [endoplasmic reticulum] => D-mannose [endoplasmic reticulum] + KLMA_30234_GPI_G6_M8 [endoplasmic reticulum]

997. KLMA_30234_GPI_G6_M8_COPII_GPI_ERGL1C_sec_Sec12p_Sar1p_Sec23p_Sec24p_Emp24p_Erp1p_Erp2p_Erv25p_Bos1p_Bet1p_complex Pre budding complex forming for GPI-anchored proteins (KLMA_30234_COPII_GPI_ERGL1C_sec_Sec12p_Sar1p_Sec23p_Sec24p_Emp24p_Erp1p_Erp2p_Erv25p_Bos1p_Bet1p_complex)
   H2O[endoplasmic reticulum] + GTP [endoplasmic reticulum] + KLMA_30234_GPI_G6_M8 [endoplasmic reticulum] => H+[endoplasmic reticulum] + GDP [endoplasmic reticulum] + phosphate [endoplasmic reticulum] + KLMA_30234_GPI_G6_M8_GPI_G1_COP [endoplasmic reticulum]

998. KLMA_30234_GPI_G6_M8_COPII_GPI_ERGLB_Sec13p_Sec31p_Sec16p_Sed4p_Sec5p_Sec17p COPII formation (KLMA_30234_COPII_ERGL_sec_Sec13p_Sec31p_Sec16p_Sed4p_Sec5p_Sec17p_complex)
   KLMA_30234_GPI_G6_M8_GPI_G1_COP [endoplasmic reticulum] => KLMA 30234 GPI G6 M8 GPI G2 COP [cytoplasm]

999. KLMA_30234_GPI_G6_M8_COPII_GPI_ERGLB_Ypt1p_Uso1p_bug1p_Bet3p_Bet5p_Trs20p_Trs23p_Trs31p_Trs33p COPII fusion (KLMA_30234_COPII_ERGL_sec_Ypt1p_Uso1p_bug1p_Bet3p_Bet5p_Trs20p_Trs23p_Trs31p_Trs33p_complex)
   H2O [cytoplasm] + GTP [cytoplasm] + KLMA 30234 GPI G6 M8 GPI G2 COP [cytoplasm] => H+ [cytoplasm] + phosphate [cytoplasm] + GDP [cytoplasm] + KLMA 30234 GPI G6 M8[Golgi] [Golgi]

1000. KLMA 30234 GPI G6 M9 ERAD misfold sec Kar2p complex (KLMA_30234_misfold_ERAD_sec_Kar2p_complex)
   11 H2O[endoplasmic reticulum] + 11 ATP [endoplasmic reticulum] + KLMA_30234_GPI_G6_M9 [endoplasmic reticulum] => 11 H+[endoplasmic reticulum] + 11 phosphate [endoplasmic reticulum] + 11 ADP [endoplasmic reticulum] + KLMA_30234_GPI_G6_M9_misf [endoplasmic reticulum]

1001. KLMA 20326 ERAD misfold sec Kar2p complex (KLMA_20326_misfold_ERAD_sec_Kar2p_complex)
   12 H2O[endoplasmic reticulum] + 12 ATP [endoplasmic reticulum] + KLMA_20326 [endoplasmic reticulum] => 12 H+[endoplasmic reticulum] + 12 phosphate [endoplasmic reticulum] + 12 ADP [endoplasmic reticulum] + KLMA_20326_misf [endoplasmic reticulum]

1002. KLMA 20326 cycle accumulation sec acc kar2p complex (KLMA_20326_cycle_accumulation_sec_acc_Kar2p_complex)
   120 H2O[endoplasmic reticulum] + 120 ATP [endoplasmic reticulum] + KLMA_20326_misf2 [endoplasmic reticulum] => 120 H+[endoplasmic reticulum] + 120 phosphate [endoplasmic reticulum] + 120 ADP [endoplasmic reticulum] + KLMA_20326_misfolding_acc [endoplasmic reticulum]

1003. KLMA_20326_COPII_TransM_ERGL1B_sec_Sec12p_Sar1p_Sec23p_Sec24p_Bet1p_Bos1p_complex Pre budding complex forming for soluble proteins (KLMA_20326_COPII_TransM_ERGL1B_sec_Sec12p_Sar1p_Sec23p_Sec24p_Bet1p_Bos1p_complex)
   H2O[endoplasmic reticulum] + GTP [endoplasmic reticulum] + KLMA_20326 [endoplasmic reticulum] => H+[endoplasmic reticulum] + GDP [endoplasmic reticulum] + phosphate [endoplasmic reticulum] + KLMA_20326_COP_coated [endoplasmic reticulum]

1004. KLMA_20326_COPII_common_ERGLA_Sec12p_Sar1p_Sec23p_Sec24p_Erv29p COPII formation (KLMA_20326_COPII_ERGL_sec_Sec13p_Sec31p_Sec16p_Sed4p_Sec5p_Sec17p_complex)
   KLMA_20326_COP_coated [endoplasmic reticulum] => KLMA 20326 COP coated [cytoplasm]

1005. KLMA_20326_COPII_common_ERGLA_Ypt1p_Uso1p_bug1p_Bet3p_Bet5p_Trs20p_Trs23p_Trs31p_Trs33p COPII fusion (KLMA_20326_COPII_ERGL_sec_Ypt1p_Uso1p_bug1p_Bet3p_Bet5p_Trs20p_Trs23p_Trs31p_Trs33p_complex)
   H2O [cytoplasm] + GTP [cytoplasm] + KLMA 20326 COP coated [cytoplasm] => H+ [cytoplasm] + phosphate [cytoplasm] + GDP [cytoplasm] + KLMA_20326[Golgi] [Golgi]

1006. KLMA_20366_M9_ER demanosylation_s_ERAD3A_sec_Mns1p_complex (KLMA_20366_ERAD3A_sec_Mns1p_complex)
   2 H2O[endoplasmic reticulum] + KLMA_20366_M9_misf_G1 [endoplasmic reticulum] => 2 D-mannose [endoplasmic reticulum] + KLMA_20366_M9_misf_G2 [endoplasmic reticulum]

1007. KLMA_20366_M9_ERNG_FL_NG_Htm1p_Pdi1P complex ER demanosylation (KLMA_20366_ERAD4A_sec_Mnl1p_Pdi1p_complex)
   2 H2O[endoplasmic reticulum] + KLMA_20366_M9_misf_G2 [endoplasmic reticulum] => 2 D-mannose [endoplasmic reticulum] + KLMA_20366_M9_misf_G3 [endoplasmic reticulum]

1008. KLMA 20366 M9 cycle accumulation sec acc kar2p complex (KLMA_20366_cycle_accumulation_sec_acc_Kar2p_complex)
   130 H2O[endoplasmic reticulum] + 130 ATP [endoplasmic reticulum] + KLMA_20366_M9_misf2 [endoplasmic reticulum] => 130 H+[endoplasmic reticulum] + 130 phosphate [endoplasmic reticulum] + 130 ADP [endoplasmic reticulum] + KLMA_20366_M9_misfolding_acc [endoplasmic reticulum]

1009. KLMA 20368 ERAD misfold sec Kar2p complex (KLMA_20368_misfold_ERAD_sec_Kar2p_complex)
   8 H2O[endoplasmic reticulum] + 8 ATP [endoplasmic reticulum] + KLMA_20368 [endoplasmic reticulum] => 8 H+[endoplasmic reticulum] + 8 phosphate [endoplasmic reticulum] + 8 ADP [endoplasmic reticulum] + KLMA_20368_misf [endoplasmic reticulum]

1010. KLMA 20368 cycle accumulation sec acc kar2p complex (KLMA_20368_cycle_accumulation_sec_acc_Kar2p_complex)
   80 H2O[endoplasmic reticulum] + 80 ATP [endoplasmic reticulum] + KLMA_20368_misf2 [endoplasmic reticulum] => 80 H+[endoplasmic reticulum] + 80 phosphate [endoplasmic reticulum] + 80 ADP [endoplasmic reticulum] + KLMA_20368_misfolding_acc [endoplasmic reticulum]

1011. KLMA_20368_COPII_TransM_ERGL1B_sec_Sec12p_Sar1p_Sec23p_Sec24p_Bet1p_Bos1p_complex Pre budding complex forming for soluble proteins (KLMA_20368_COPII_TransM_ERGL1B_sec_Sec12p_Sar1p_Sec23p_Sec24p_Bet1p_Bos1p_complex)
   H2O[endoplasmic reticulum] + GTP [endoplasmic reticulum] + KLMA_20368 [endoplasmic reticulum] => H+[endoplasmic reticulum] + GDP [endoplasmic reticulum] + phosphate [endoplasmic reticulum] + KLMA_20368_COP_coated [endoplasmic reticulum]

1012. KLMA_20368_COPII_common_ERGLA_Sec12p_Sar1p_Sec23p_Sec24p_Erv29p COPII formation (KLMA_20368_COPII_ERGL_sec_Sec13p_Sec31p_Sec16p_Sed4p_Sec5p_Sec17p_complex)
   KLMA_20368_COP_coated [endoplasmic reticulum] => KLMA 20368 COP coated [cytoplasm]

1013. KLMA_20368_COPII_common_ERGLA_Ypt1p_Uso1p_bug1p_Bet3p_Bet5p_Trs20p_Trs23p_Trs31p_Trs33p COPII fusion (KLMA_20368_COPII_ERGL_sec_Ypt1p_Uso1p_bug1p_Bet3p_Bet5p_Trs20p_Trs23p_Trs31p_Trs33p_complex)
   H2O [cytoplasm] + GTP [cytoplasm] + KLMA 20368 COP coated [cytoplasm] => H+ [cytoplasm] + phosphate [cytoplasm] + GDP [cytoplasm] + KLMA_20368[Golgi] [Golgi]

1014. KLMA_20402_M9_ER demanosylation_s_ERAD3A_sec_Mns1p_complex (KLMA_20402_ERAD3A_sec_Mns1p_complex)
   H2O[endoplasmic reticulum] + KLMA_20402_M9_misf_G1 [endoplasmic reticulum] => D-mannose [endoplasmic reticulum] + KLMA_20402_M9_misf_G2 [endoplasmic reticulum]

1015. KLMA_20402_M9_ERNG_FL_NG_Htm1p_Pdi1P complex ER demanosylation (KLMA_20402_ERAD4A_sec_Mnl1p_Pdi1p_complex)
   H2O[endoplasmic reticulum] + KLMA_20402_M9_misf_G2 [endoplasmic reticulum] => D-mannose [endoplasmic reticulum] + KLMA_20402_M9_misf_G3 [endoplasmic reticulum]

1016. KLMA 20402 M9 cycle accumulation sec acc kar2p complex (KLMA_20402_cycle_accumulation_sec_acc_Kar2p_complex)
   130 H2O[endoplasmic reticulum] + 130 ATP [endoplasmic reticulum] + KLMA_20402_M9_misf2 [endoplasmic reticulum] => 130 H+[endoplasmic reticulum] + 130 phosphate [endoplasmic reticulum] + 130 ADP [endoplasmic reticulum] + KLMA_20402_M9_misfolding_acc [endoplasmic reticulum]

1017. KLMA_20405_M9_ER demanosylation_s_ERAD3A_sec_Mns1p_complex (KLMA_20405_ERAD3A_sec_Mns1p_complex)
   2 H2O[endoplasmic reticulum] + KLMA_20405_M9_misf_G1 [endoplasmic reticulum] => 2 D-mannose [endoplasmic reticulum] + KLMA_20405_M9_misf_G2 [endoplasmic reticulum]

1018. KLMA_20405_M9_ERNG_FL_NG_Htm1p_Pdi1P complex ER demanosylation (KLMA_20405_ERAD4A_sec_Mnl1p_Pdi1p_complex)
   2 H2O[endoplasmic reticulum] + KLMA_20405_M9_misf_G2 [endoplasmic reticulum] => 2 D-mannose [endoplasmic reticulum] + KLMA_20405_M9_misf_G3 [endoplasmic reticulum]

1019. KLMA 20405 M9 cycle accumulation sec acc kar2p complex (KLMA_20405_cycle_accumulation_sec_acc_Kar2p_complex)
   110 H2O[endoplasmic reticulum] + 110 ATP [endoplasmic reticulum] + KLMA_20405_M9_misf2 [endoplasmic reticulum] => 110 H+[endoplasmic reticulum] + 110 phosphate [endoplasmic reticulum] + 110 ADP [endoplasmic reticulum] + KLMA_20405_M9_misfolding_acc [endoplasmic reticulum]

1020. KLMA_20423_M9_ER demanosylation_s_ERAD3A_sec_Mns1p_complex (KLMA_20423_ERAD3A_sec_Mns1p_complex)
   H2O[endoplasmic reticulum] + KLMA_20423_M9_misf_G1 [endoplasmic reticulum] => D-mannose [endoplasmic reticulum] + KLMA_20423_M9_misf_G2 [endoplasmic reticulum]

1021. KLMA_20423_M9_ERNG_FL_NG_Htm1p_Pdi1P complex ER demanosylation (KLMA_20423_ERAD4A_sec_Mnl1p_Pdi1p_complex)
   H2O[endoplasmic reticulum] + KLMA_20423_M9_misf_G2 [endoplasmic reticulum] => D-mannose [endoplasmic reticulum] + KLMA_20423_M9_misf_G3 [endoplasmic reticulum]

1022. KLMA 20423 M9 cycle accumulation sec acc kar2p complex (KLMA_20423_cycle_accumulation_sec_acc_Kar2p_complex)
   120 H2O[endoplasmic reticulum] + 120 ATP [endoplasmic reticulum] + KLMA_20423_M9_misf2 [endoplasmic reticulum] => 120 H+[endoplasmic reticulum] + 120 phosphate [endoplasmic reticulum] + 120 ADP [endoplasmic reticulum] + KLMA_20423_M9_misfolding_acc [endoplasmic reticulum]

1023. KLMA 20424 OG M1 ERAD misfold sec Kar2p complex (KLMA_20424_misfold_ERAD_sec_Kar2p_complex)
   12 H2O[endoplasmic reticulum] + 12 ATP [endoplasmic reticulum] + KLMA_20424_OG_M1 [endoplasmic reticulum] => 12 H+[endoplasmic reticulum] + 12 phosphate [endoplasmic reticulum] + 12 ADP [endoplasmic reticulum] + KLMA_20424_OG_M1_misf [endoplasmic reticulum]

1024. KLMA 20424 OG M1 cycle accumulation sec acc kar2p complex (KLMA_20424_cycle_accumulation_sec_acc_Kar2p_complex)
   120 H2O[endoplasmic reticulum] + 120 ATP [endoplasmic reticulum] + KLMA_20424_OG_M1_misf2 [endoplasmic reticulum] => 120 H+[endoplasmic reticulum] + 120 phosphate [endoplasmic reticulum] + 120 ADP [endoplasmic reticulum] + KLMA_20424_OG_M1_misfolding_acc [endoplasmic reticulum]

1025. KLMA_20424_OG_M1_COPII_TransM_ERGL1B_sec_Sec12p_Sar1p_Sec23p_Sec24p_Bet1p_Bos1p_complex Pre budding complex forming for soluble proteins (KLMA_20424_COPII_TransM_ERGL1B_sec_Sec12p_Sar1p_Sec23p_Sec24p_Bet1p_Bos1p_complex)
   H2O[endoplasmic reticulum] + GTP [endoplasmic reticulum] + KLMA_20424_OG_M1 [endoplasmic reticulum] => H+[endoplasmic reticulum] + GDP [endoplasmic reticulum] + phosphate [endoplasmic reticulum] + KLMA_20424_OG_M1_COP_coated [endoplasmic reticulum]

1026. KLMA_20424_OG_M1_COPII_common_ERGLA_Sec12p_Sar1p_Sec23p_Sec24p_Erv29p COPII formation (KLMA_20424_COPII_ERGL_sec_Sec13p_Sec31p_Sec16p_Sed4p_Sec5p_Sec17p_complex)
   KLMA_20424_OG_M1_COP_coated [endoplasmic reticulum] => KLMA 20424 OG M1 COP coated [cytoplasm]

1027. KLMA_20424_OG_M1_COPII_common_ERGLA_Ypt1p_Uso1p_bug1p_Bet3p_Bet5p_Trs20p_Trs23p_Trs31p_Trs33p COPII fusion (KLMA_20424_COPII_ERGL_sec_Ypt1p_Uso1p_bug1p_Bet3p_Bet5p_Trs20p_Trs23p_Trs31p_Trs33p_complex)
   H2O [cytoplasm] + GTP [cytoplasm] + KLMA 20424 OG M1 COP coated [cytoplasm] => H+ [cytoplasm] + phosphate [cytoplasm] + GDP [cytoplasm] + KLMA 20424 OG M1[Golgi] [Golgi]

1028. KLMA 20433 ERAD misfold sec Kar2p complex (KLMA_20433_misfold_ERAD_sec_Kar2p_complex)
   9 H2O[endoplasmic reticulum] + 9 ATP [endoplasmic reticulum] + KLMA_20433 [endoplasmic reticulum] => 9 H+[endoplasmic reticulum] + 9 phosphate [endoplasmic reticulum] + 9 ADP [endoplasmic reticulum] + KLMA_20433_misf [endoplasmic reticulum]

1029. KLMA 20433 cycle accumulation sec acc kar2p complex (KLMA_20433_cycle_accumulation_sec_acc_Kar2p_complex)
   90 H2O[endoplasmic reticulum] + 90 ATP [endoplasmic reticulum] + KLMA_20433_misf2 [endoplasmic reticulum] => 90 H+[endoplasmic reticulum] + 90 phosphate [endoplasmic reticulum] + 90 ADP [endoplasmic reticulum] + KLMA_20433_misfolding_acc [endoplasmic reticulum]

1030. KLMA_20433_COPII_TransM_ERGL1B_sec_Sec12p_Sar1p_Sec23p_Sec24p_Bet1p_Bos1p_complex Pre budding complex forming for soluble proteins (KLMA_20433_COPII_TransM_ERGL1B_sec_Sec12p_Sar1p_Sec23p_Sec24p_Bet1p_Bos1p_complex)
   H2O[endoplasmic reticulum] + GTP [endoplasmic reticulum] + KLMA_20433 [endoplasmic reticulum] => H+[endoplasmic reticulum] + GDP [endoplasmic reticulum] + phosphate [endoplasmic reticulum] + KLMA_20433_COP_coated [endoplasmic reticulum]

1031. KLMA_20433_COPII_common_ERGLA_Sec12p_Sar1p_Sec23p_Sec24p_Erv29p COPII formation (KLMA_20433_COPII_ERGL_sec_Sec13p_Sec31p_Sec16p_Sed4p_Sec5p_Sec17p_complex)
   KLMA_20433_COP_coated [endoplasmic reticulum] => KLMA 20433 COP coated [cytoplasm]

1032. KLMA_20433_COPII_common_ERGLA_Ypt1p_Uso1p_bug1p_Bet3p_Bet5p_Trs20p_Trs23p_Trs31p_Trs33p COPII fusion (KLMA_20433_COPII_ERGL_sec_Ypt1p_Uso1p_bug1p_Bet3p_Bet5p_Trs20p_Trs23p_Trs31p_Trs33p_complex)
   H2O [cytoplasm] + GTP [cytoplasm] + KLMA 20433 COP coated [cytoplasm] => H+ [cytoplasm] + phosphate [cytoplasm] + GDP [cytoplasm] + KLMA_20433[Golgi] [Golgi]

1033. KLMA 20462 ERAD misfold sec Kar2p complex (KLMA_20462_misfold_ERAD_sec_Kar2p_complex)
   15 H2O[endoplasmic reticulum] + 15 ATP [endoplasmic reticulum] + KLMA_20462 [endoplasmic reticulum] => 15 H+[endoplasmic reticulum] + 15 phosphate [endoplasmic reticulum] + 15 ADP [endoplasmic reticulum] + KLMA_20462_misf [endoplasmic reticulum]

1034. KLMA 20462 cycle accumulation sec acc kar2p complex (KLMA_20462_cycle_accumulation_sec_acc_Kar2p_complex)
   150 H2O[endoplasmic reticulum] + 150 ATP [endoplasmic reticulum] + KLMA_20462_misf2 [endoplasmic reticulum] => 150 H+[endoplasmic reticulum] + 150 phosphate [endoplasmic reticulum] + 150 ADP [endoplasmic reticulum] + KLMA_20462_misfolding_acc [endoplasmic reticulum]

1035. KLMA_20462_COPII_TransM_ERGL1B_sec_Sec12p_Sar1p_Sec23p_Sec24p_Bet1p_Bos1p_complex Pre budding complex forming for soluble proteins (KLMA_20462_COPII_TransM_ERGL1B_sec_Sec12p_Sar1p_Sec23p_Sec24p_Bet1p_Bos1p_complex)
   H2O[endoplasmic reticulum] + GTP [endoplasmic reticulum] + KLMA_20462 [endoplasmic reticulum] => H+[endoplasmic reticulum] + GDP [endoplasmic reticulum] + phosphate [endoplasmic reticulum] + KLMA_20462_COP_coated [endoplasmic reticulum]

1036. KLMA_20462_COPII_common_ERGLA_Sec12p_Sar1p_Sec23p_Sec24p_Erv29p COPII formation (KLMA_20462_COPII_ERGL_sec_Sec13p_Sec31p_Sec16p_Sed4p_Sec5p_Sec17p_complex)
   KLMA_20462_COP_coated [endoplasmic reticulum] => KLMA 20462 COP coated [cytoplasm]

1037. KLMA_20462_COPII_common_ERGLA_Ypt1p_Uso1p_bug1p_Bet3p_Bet5p_Trs20p_Trs23p_Trs31p_Trs33p COPII fusion (KLMA_20462_COPII_ERGL_sec_Ypt1p_Uso1p_bug1p_Bet3p_Bet5p_Trs20p_Trs23p_Trs31p_Trs33p_complex)
   H2O [cytoplasm] + GTP [cytoplasm] + KLMA 20462 COP coated [cytoplasm] => H+ [cytoplasm] + phosphate [cytoplasm] + GDP [cytoplasm] + KLMA_20462[Golgi] [Golgi]

1038. KLMA_20468_OG_M1_M9_ER demanosylation_s_ERAD3A_sec_Mns1p_complex (KLMA_20468_ERAD3A_sec_Mns1p_complex)
   3 H2O[endoplasmic reticulum] + KLMA_20468_OG_M1_M9_misf_G1 [endoplasmic reticulum] => 3 D-mannose [endoplasmic reticulum] + KLMA_20468_OG_M1_M9_misf_G2 [endoplasmic reticulum]

1039. KLMA_20468_OG_M1_M9_ERNG_FL_NG_Htm1p_Pdi1P complex ER demanosylation (KLMA_20468_ERAD4A_sec_Mnl1p_Pdi1p_complex)
   3 H2O[endoplasmic reticulum] + KLMA_20468_OG_M1_M9_misf_G2 [endoplasmic reticulum] => 3 D-mannose [endoplasmic reticulum] + KLMA_20468_OG_M1_M9_misf_G3 [endoplasmic reticulum]

1040. KLMA 20468 OG M1 M9 cycle accumulation sec acc kar2p complex (KLMA_20468_cycle_accumulation_sec_acc_Kar2p_complex)
   70 H2O[endoplasmic reticulum] + 70 ATP [endoplasmic reticulum] + KLMA_20468_OG_M1_M9_misf2 [endoplasmic reticulum] => 70 H+[endoplasmic reticulum] + 70 phosphate [endoplasmic reticulum] + 70 ADP [endoplasmic reticulum] + KLMA_20468_OG_M1_M9_misfolding_acc [endoplasmic reticulum]

1041. KLMA_20471_OG_M1_M9_ER demanosylation_s_ERAD3A_sec_Mns1p_complex (KLMA_20471_ERAD3A_sec_Mns1p_complex)
   7 H2O[endoplasmic reticulum] + KLMA_20471_OG_M1_M9_misf_G1 [endoplasmic reticulum] => 7 D-mannose [endoplasmic reticulum] + KLMA_20471_OG_M1_M9_misf_G2 [endoplasmic reticulum]

1042. KLMA_20471_OG_M1_M9_ERNG_FL_NG_Htm1p_Pdi1P complex ER demanosylation (KLMA_20471_ERAD4A_sec_Mnl1p_Pdi1p_complex)
   7 H2O[endoplasmic reticulum] + KLMA_20471_OG_M1_M9_misf_G2 [endoplasmic reticulum] => 7 D-mannose [endoplasmic reticulum] + KLMA_20471_OG_M1_M9_misf_G3 [endoplasmic reticulum]

1043. KLMA 20471 OG M1 M9 cycle accumulation sec acc kar2p complex (KLMA_20471_cycle_accumulation_sec_acc_Kar2p_complex)
   260 H2O[endoplasmic reticulum] + 260 ATP [endoplasmic reticulum] + KLMA_20471_OG_M1_M9_misf2 [endoplasmic reticulum] => 260 H+[endoplasmic reticulum] + 260 phosphate [endoplasmic reticulum] + 260 ADP [endoplasmic reticulum] + KLMA_20471_OG_M1_M9_misfolding_acc [endoplasmic reticulum]

1044. KLMA_20485_M9_ER demanosylation_s_ERAD3A_sec_Mns1p_complex (KLMA_20485_ERAD3A_sec_Mns1p_complex)
   H2O[endoplasmic reticulum] + KLMA_20485_M9_misf_G1 [endoplasmic reticulum] => D-mannose [endoplasmic reticulum] + KLMA_20485_M9_misf_G2 [endoplasmic reticulum]